AGORA2 Staphylococcus aureus M0171: Pyrimidine synthesis
Organism: Staphylococcus aureus M0171
23 reactions and 14 genes.

- 2 ATP + L-glutamine + H2O + Bicarbonate => 2 ADP + Carbamoyl phosphate + L-glutamate + 2 H+ + phosphate in the cytosol. Carbamoyl-Phosphate Synthase (Glutamine-Hydrolysing) (EC 6.3.5.5), encoded by 1224920.3.1721_4.peg or 1224920.3.1722_1.peg. Rhea 18636; KEGG R00575; MetaNetX MNXR96485.
- L-aspartate + Carbamoyl phosphate => N-Carbamoyl-L-aspartate + H+ + phosphate in the cytosol. aspartate carbamoyltransferase (EC 2.1.3.2), encoded by 1224920.3.1719_5.peg. Rhea 20016; KEGG R01397; MetaNetX MNXR96080.
- (S)-dihydroorotate + H2O <=> N-Carbamoyl-L-aspartate + H+ in the cytosol. Dihydroorotase (EC 3.5.2.3), encoded by 1224920.3.1720_6.peg. Rhea 24299; KEGG R01993; MetaNetX MNXR97428.
- ATP + L-glutamine + H2O + UTP => ADP + CTP + L-glutamate + 2 H+ + phosphate in the cytosol. CTP Synthase (Glutamine) (EC 6.3.4.2), encoded by 1224920.3.2688_19.peg. Rhea 26429; KEGG R00573; MetaNetX MNXR96945.
- (S)-dihydroorotate + Ubiquinone-8 => Orotate + Ubiquinol-8 in the cytosol. dihydoorotic acid dehydrogenase (quinone8) (EC 1.3.5.2), encoded by 1224920.3.448_12.peg. MetaNetX MNXR68704.
- Orotate + 5-Phospho-alpha-D-ribose 1-diphosphate => Orotidine 5-phosphate + Diphosphate in the cytosol. Orotidine-5-phosphate pyrophosphate phosphoribosyltransferase (EC 2.4.2.10), encoded by 1224920.3.1724_13.peg. MetaNetX MNXR69599.
- H+ + Orotidine 5-phosphate => CO2 + UMP in the cytosol. Orotidine-5-Phosphate Decarboxylase (EC 4.1.1.23), encoded by 1224920.3.1723_14.peg. Rhea 11599; KEGG R00965; MetaNetX MNXR102190.
- (S)-dihydroorotate + Menaquinone 8 => Menaquinol 8 + Orotate in the cytosol. dihydroorotic acid (menaquinone-8) (EC 1.3.5.2), encoded by 1224920.3.448_12.peg. MetaNetX MNXR26702.
- ATP + Uridine => ADP + H+ + UMP in the cytosol. Uridine Kinase (ATP:Uridine) (EC 2.7.1.213, 2.7.1.48), encoded by B953_RS15085. KEGG R00964; MetaNetX MNXR105162.
- Cytidine + dCTP => CMP + dCDP + H+ in the cytosol. cytidine kinase (dCTP:Cytidine) (EC 2.7.1.48), encoded by B953_RS15085. MetaNetX MNXR73903.
- Cytidine + dUTP => CMP + dUDP + H+ in the cytosol. cytidine kinase (dUTP:Cytidine) (EC 2.7.1.48), encoded by B953_RS15085. MetaNetX MNXR73904.
- Cytidine + dATP => CMP + dADP + H+ in the cytosol. cytidine kinase (dATP:Cytidine) (EC 2.7.1.48), encoded by B953_RS15085. MetaNetX MNXR59265.
- Cytidine + dGTP => CMP + dGDP + H+ in the cytosol. cytidine kinase (dGTP:Cytidine) (EC 2.7.1.48), encoded by B953_RS15085. MetaNetX MNXR73843.
- Cytidine + dTTP => CMP + dTDP + H+ in the cytosol. cytidine kinase (dTTP:Cytidine) (EC 2.7.1.48), encoded by B953_RS15085. MetaNetX MNXR73844.
- GTP + Uridine => GDP + H+ + UMP in the cytosol. uridine kinase (GTP:Uridine) (EC 2.7.1.48), encoded by B953_RS15085. KEGG R00968; MetaNetX MNXR105163.
- ITP(3-) + Uridine => H+ + IDP(3-) + UMP in the cytosol. uridine kinase (ITP:Uridine) (EC 2.7.1.48), encoded by B953_RS15085. KEGG R00970; MetaNetX MNXR105164.
- Uridine + UTP => H+ + UDP + UMP in the cytosol. uridine kinase (UTP:Uridine) (EC 2.7.1.48), encoded by B953_RS15085. MetaNetX MNXR73712.
- dCTP + Uridine => dCDP + H+ + UMP in the cytosol. uridine kinase (dCTP:Uridine) (EC 2.7.1.48), encoded by B953_RS15085. MetaNetX MNXR73895.
- dUTP + Uridine => dUDP + H+ + UMP in the cytosol. uridine kinase (dUTP:Uridine) (EC 2.7.1.48), encoded by B953_RS15085. MetaNetX MNXR73896.
- dATP + Uridine => dADP + H+ + UMP in the cytosol. uridine kinase (dATP:Uridine) (EC 2.7.1.48), encoded by B953_RS15085. MetaNetX MNXR59266.
- dGTP + Uridine => dGDP + H+ + UMP in the cytosol. uridine kinase (dGTP:Uridine) (EC 2.7.1.48), encoded by B953_RS15085. MetaNetX MNXR73814.
- dTTP + Uridine => dTDP + H+ + UMP in the cytosol. uridine kinase (dTTP:Uridine) (EC 2.7.1.48), encoded by B953_RS15085. MetaNetX MNXR73845.
- alpha-D-Ribose 5-phosphate + uracil <=> H2O + Pseudouridine 5-phosphate in the cytosol. yUMP synthetase (EC 4.2.1.70), encoded by (B953_RS04575 and B953_RS13125) or (B953_RS15760 and unknown genes and B953_RS14505 and B953_RS12755 and unknown gene). MetaNetX MNXR70083.